L_lactis_310 (DriesClose/Validation-PaRMMoSaHN): acetylene degradation
Organism: an organism or community that the file does not name
21 reactions and 8 genes.

1. ATP:acetate phosphotransferase (rxn00225_c0), EC 2.7.2.1
   ATP + Acetate <=> ADP + Acetylphosphate  (cytosol)
   Genes: MAHDIM_11590 or MAHDIM_11595
   KEGG R00315; MetaNetX MNXR95269

2. acetyl-CoA:phosphate acetyltransferase (rxn00173_c0), EC 2.3.1.8
   Phosphate + Acetyl-CoA <=> CoA + Acetylphosphate  (cytosol)
   Genes: MAHDIM_09350
   KEGG R00230; MetaNetX MNXR103319

3. Ethanol:NAD+ oxidoreductase (rxn00543_c0), EC 1.1.1.1
   NAD + Ethanol <=> H+ + NADH + Acetaldehyde  (cytosol)
   Genes: MAHDIM_12250
   KEGG R00754; MetaNetX MNXR95725

4. acetaldehyde:NAD+ oxidoreductase (CoA-acetylating) (rxn00171_c0), EC 1.2.1.10
   NAD + CoA + Acetaldehyde <=> H+ + NADH + Acetyl-CoA  (cytosol)
   Genes: MAHDIM_12250
   KEGG R00228; MetaNetX MNXR95210

5. Glycerol:NAD+ oxidoreductase (rxn00763_c0), EC 1.1.1.1
   NAD + Glycerol <=> H+ + NADH + D-Glyceraldehyde  (cytosol)
   Genes: MAHDIM_01965 or MAHDIM_02315 or MAHDIM_10890 or MAHDIM_12250
   KEGG R01036; MetaNetX MNXR95709

6. butanal:NAD+ oxidoreductase (CoA-acylating) (rxn00869_c0), EC 1.2.1.10
   NAD + CoA + Butanal <=> H+ + NADH + Butyryl-CoA  (cytosol)
   Genes: MAHDIM_12250
   KEGG R01172; MetaNetX MNXR96320

7. Retinol:NAD+ oxidoreductase (rxn01530_c0), EC 1.1.1.1
   NAD + Retinol <=> H+ + NADH + Retinal  (cytosol)
   Genes: MAHDIM_00735 or MAHDIM_12250
   KEGG R02124; MetaNetX MNXR103439

8. Propane-1,3-diol:NAD+ 1-oxidoreductase (rxn01710_c0), EC 1.1.1.1
   H+ + NADH + Propanal <=> NAD + Optal  (cytosol)
   Genes: MAHDIM_12250
   KEGG R02377; MetaNetX MNXR95727

9. Phenylethylalcohol:NAD+ oxidoreductase (rxn01902_c0), EC 1.1.1.1
   NAD + 2-phenylethanol <=> H+ + NADH + alpha-Tolualdehyde  (cytosol)
   Genes: MAHDIM_12250
   KEGG R02611; MetaNetX MNXR95722

10. 4-Hydroxyphenylethanol:NAD+ oxidoreductase (rxn02996_c0), EC 1.1.1.1
   NAD + Tyrosol <=> H+ + NADH + 4-Hydroxyphenylacetaldehyde  (cytosol)
   Genes: MAHDIM_12250
   KEGG R04304; MetaNetX MNXR108795

11. rxn03282 (rxn03282_c0), EC 1.1.1.1
   NAD + 5beta-Cholestane-3alpha,7alpha,26-triol <=> H+ + NADH + 3alpha,7alpha-Dihydroxy-5beta-cholestan-26-al  (cytosol)
   Genes: MAHDIM_12250
   KEGG R04805; MetaNetX MNXR109129

12. 3,4-Dihydroxyphenylethyleneglycol:NAD+ oxidoreductase (rxn03333_c0), EC 1.1.1.1
   NAD + 3,4-Dihydroxyphenylethyleneglycol <=> H+ + NADH + 3,4-Dihydroxymandelaldehyde  (cytosol)
   Genes: MAHDIM_12250
   KEGG R04880; MetaNetX MNXR94833

13. 3-Methylbutanol:NAD(P) oxidoreductase (rxn03955_c0), EC 1.1.1.1
   NAD + Isoamyl alcohol <=> H+ + NADH + 3-Methylbutanal  (cytosol)
   Genes: MAHDIM_12250
   MetaNetX MNXR95720

14. 1-hydroxymethylnaphthalene:NAD+ oxidoreductase (rxn04726_c0), EC 1.1.1.1
   NAD + 1-Naphthalenemethanol <=> H+ + NADH + 1-Naphthaldehyde  (cytosol)
   Genes: MAHDIM_12250
   KEGG R06917; MetaNetX MNXR110642

15. (2-naphthyl)methanol:NAD+ oxidoreductase (rxn04736_c0), EC 1.1.1.1
   NAD + (2-Naphthyl)methanol <=> H+ + NADH + 2-Naphthaldehyde  (cytosol)
   Genes: MAHDIM_12250
   KEGG R06927; MetaNetX MNXR110652

16. Trichloroethanol:NAD+ oxidoreductase (rxn04908_c0), EC 1.1.1.1
   H+ + NADH + Chloral hydrate => H2O + NAD + Trichloroethanol  (cytosol)
   Genes: MAHDIM_12250
   KEGG R07105; MetaNetX MNXR110813

17. alcophosphamide:NAD+ oxidoreductase (rxn11809_c0), EC 1.1.1.1
   H+ + NADH + Aldophosphamide <=> NAD + Alcophosphamide  (cytosol)
   Genes: MAHDIM_12250
   KEGG R08281; MetaNetX MNXR111836

18. 2-phenyl-1,3-propanediol monocarbamate:NAD+ oxidoreductase (rxn11834_c0), EC 1.1.1.1
   NAD + 2-Phenyl-1,3-propanediol monocarbamate <=> H+ + NADH + 3-Carbamoyl-2-phenylpropionaldehyde  (cytosol)
   Genes: MAHDIM_12250
   KEGG R08306; MetaNetX MNXR111858

19. 4-hydroxy-5-phenyltetrahydro-1,3-oxazin-2-one:NAD+ oxidoreductase (rxn11838_c0), EC 1.1.1.1
   NAD + 4-Hydroxy-5-phenyltetrahydro-1,3-oxazin-2-one <=> H+ + NADH + 5-Phenyl-1,3-oxazinane-2,4-dione  (cytosol)
   Genes: MAHDIM_12250
   KEGG R08310; MetaNetX MNXR111862

20. trans-3-Chloro-2-propene-1-ol:NAD+ oxidoreductase (rxn14054_c0), EC 1.1.1.1
   NAD + trans-3-Chloro-2-propene-1-ol <=> H+ + NADH + 3-Chloroallyl aldehyde  (cytosol)
   Genes: MAHDIM_12250
   KEGG R05233; MetaNetX MNXR109409

21. cis-3-Chloro-2-propene-1-ol:NAD+ oxidoreductase (rxn14089_c0), EC 1.1.1.1
   NAD + cis-3-Chloro-2-propene-1-ol <=> H+ + NADH + cis-3-Chloroallyl aldehyde  (cytosol)
   Genes: MAHDIM_12250
   KEGG R05234; MetaNetX MNXR109410